Nicotinate and nicotinamide metabolism in an organism that the file does not name
Subsystem of iCEL1314 (Mouse-GEM), a genome-scale metabolic model of an organism that the file does not name. It holds 19 reactions and 26 genes.

1. RM00112, EC 1.6.1.2
   Nicotinamide adenine dinucleotide - reduced + Nicotinamide adenine dinucleotide phosphate -> Nicotinamide adenine dinucleotide + Nicotinamide adenine dinucleotide phosphate - reduced  (mitochondrion)
   Genes: nnt-1 Closed in the default model.

2. RC00102, EC 3.5.1.-
   Nicotinamide adenine dinucleotide + H2O -> H+ + Nicotinamide + ADPribose  (cytosol)
   Genes: sir-2.1 or sir-2.2 or sir-2.3 or sir-2.4

3. RC02294, EC 2.4.2.1
   Phosphate + N-Ribosylnicotinamide <-> H+ + Nicotinamide + alpha-D-Ribose 1-phosphate  (cytosol)
   Genes: K02D7.1

4. RC01268, EC 3.5.1.19
   H2O + Nicotinamide -> Ammonium + Nicotinate  (cytosol)
   Genes: pnc-1 or pnc-2

5. RC02295, EC 2.4.2.1
   H+ + alpha-D-Ribose 1-phosphate + Nicotinate <-> Phosphate + Nicotinate D-ribonucleoside  (cytosol)
   Genes: K02D7.1

6. RC01724, EC 6.3.4.21
   H+ + Nicotinate + 5-Phospho-alpha-D-ribose 1-diphosphate <-> Diphosphate + Nicotinate D-ribonucleotide  (cytosol)
   Genes: nprt-1

7. RC03346, EC 3.1.3.5
   H2O + Nicotinate D-ribonucleotide -> Phosphate + Nicotinate D-ribonucleoside  (cytosol)
   Genes: F25B5.3 or Y10G11A.1 or Y71H10B.1

8. RC03005, EC 2.7.7.1, 2.7.7.18
   H+ + ATP + Nicotinate D-ribonucleotide <-> Diphosphate + Deamino-NAD+  (cytosol)
   Genes: nmat-1 or nmat-2

9. RC00257, EC 6.3.5.1
   L-Glutamine + H2O + ATP + Deamino-NAD+ -> H+ + L-Glutamate + Nicotinamide adenine dinucleotide + AMP + Diphosphate  (cytosol)
   Genes: qns-1

10. RC03004, EC 3.6.1.9
   H2O + Deamino-NAD+ -> 2 H+ + AMP + Nicotinate D-ribonucleotide  (cytosol)
   Genes: C27A7.1 or C27A7.3

11. RC10633, EC 3.5.1.-
   Nicotinamide adenine dinucleotide + H2O + Histone N6-acetyl-L-lysine <-> Histone-L-Lysine + Nicotinamide + O-Acetyl-ADP-ribose  (cytosol)
   Genes: sir-2.1 or sir-2.2 or sir-2.3 or sir-2.4

12. RC01269, EC 2.1.1.1
   S-Adenosyl-L-methionine + Nicotinamide -> S-Adenosyl-L-homocysteine + 1-Methylnicotinamide  (cytosol)
   Genes: anmt-1 or anmt-3

13. RC04176, EC 2.4.2.30
   Nicotinamide adenine dinucleotide -> H+ + Nicotinamide + poly adp ribose  (cytosol)
   Genes: parp-1 or parp-2 or tank-1

14. RCC0051, EC 3.2.1.143
   H2O + poly adp ribose -> ADPribose  (cytosol)
   Genes: parg-1 or parg-2

15. SNK0016
   poly adp ribose ->  (cytosol)
   Genes: NA

16. RC00103, EC 3.6.1.9
   Nicotinamide adenine dinucleotide + H2O -> 2 H+ + AMP + NMN  (cytosol)
   Genes: C27A7.1 or C27A7.3

17. RC02323, EC 3.1.3.5
   H2O + NMN -> Phosphate + N-Ribosylnicotinamide  (cytosol)
   Genes: F25B5.3 or Y10G11A.1 or Y71H10B.1

18. RC00137, EC 2.7.7.1, 2.7.7.18
   H+ + ATP + NMN <-> Nicotinamide adenine dinucleotide + Diphosphate  (cytosol)
   Genes: nmat-1 or nmat-2

19. RC03348, EC 2.4.2.19
   2 H+ + 5-Phospho-alpha-D-ribose 1-diphosphate + Quinolinate -> CO2 + Diphosphate + Nicotinate D-ribonucleotide  (cytosol)
   Genes: umps-1